One subsystem of Path2Models BMID000000142416, a genome-scale metabolic model of Listeria monocytogenes FSL R2-561: 8 reactions and 7 genes.
The model assigns no subsystems; reactions are grouped by the KEGG pathway of their KEGG reaction, so a group may be only a fragment of its pathway. Arrows are two-way because the pipeline did not curate directions.

- (6R)-5,10-methylenetetrahydrofolate + H2O + glycine ⇌ L-serine + (6S)-5,6,7,8-tetrahydrofolate in the intracellular. 5,10-Methylenetetrahydrofolate:glycine hydroxymethyltransferase (EC 2.1.2.1), encoded by LMKG_02492 or LMKG_00870.
- H2O + linamarin ⇌ beta-D-glucose + 2-hydroxy-2-methylpropanenitrile in the intracellular. RXN-5341.c (EC 3.2.1.21), encoded by LMKG_01540 or LMKG_02053 or LMKG_02624.
- beta-D-glucose + (2R)-2-hydroxy-2-methylbutanenitrile ⇌ lotaustralin + H2O in the intracellular. RXN-9674.c (EC 3.2.1.21), encoded by LMKG_01540 or LMKG_02053 or LMKG_02624.
- H2O + dhurrin ⇌ beta-D-glucose + (S)-4-hydroxymandelonitrile in the intracellular. RXN-9588.c (EC 3.2.1.-, 3.2.1.21), encoded by LMKG_01540 or LMKG_02053 or LMKG_02624.
- H2O + (R)-amygdalin ⇌ (R)-prunasin + D-glucopyranose in the intracellular. amygdalin beta-glucosidase (EC 3.2.1.117, 3.2.1.21), encoded by LMKG_01540 or LMKG_02053 or LMKG_02624.
- H2O + (R)-prunasin ⇌ mandelonitrile + D-glucopyranose in the intracellular. (R)-Prunasin beta-D-glucohydrolase (EC 3.2.1.118, 3.2.1.21), encoded by LMKG_01540 or LMKG_02053 or LMKG_02624.
- NH4(+) + L-aspartate(1-) ⇌ L-asparagine zwitterion + H2O in the intracellular. L-Asparagine amidohydrolase (EC 3.5.1.1, 3.5.1.38, 3.5.5.4), encoded by LMKG_00393 or LMKG_02974.
- H(+) + diphosphate(3-) + AMP + L-asparagine zwitterion ⇌ NH4(+) + ATP + L-aspartate(1-) in the intracellular. L-aspartate:ammonia ligase (AMP-forming) (EC 6.3.1.1, 6.3.5.4), encoded by LMKG_00393 or LMKG_02974.

Genes: LMKG_00393, LMKG_02974, LMKG_02492, LMKG_00870, LMKG_01540, LMKG_02053, LMKG_02624

Subsystem: Cyanoamino acid metabolism